Pathway: Biosynthesis of amino acids - Pseudomonas glycinae
KEGG pathway pgy01230
Organism: Pseudomonas glycinae (Prokaryotes > Bacteria > other Gammaproteobacteria > Pseudomonas)
Projected from a reference pathway through KEGG orthologs, so not all of it need apply to this organism.
Class: Pathway map

This map presents a modular architecture of the biosynthesis pathways of twenty amino acids, which may be viewed as consisting of the core part and its extensions. The core part is the KEGG module for conversion of three-carbon compounds from glyceraldehyde-3P to pyruvate, together with the pathways around serine and glycine. This KEGG module is the most conserved one in the KEGG MODULE database and is found in almost all the completely sequenced genomes. The extensions are the pathways containing the reaction modules RM001, RM033, RM032, and RM002 for biosynthesis of branched-chain amino acids (left) and basic amino acids (bottom), and the pathways for biosynthesis of histidine and aromatic amino acids (top right). It is interesting to note that the so-called essential amino acids that cannot be synthesized in human and other organisms generally appear in these extensions. Furthermore, the bottom extension of basic amino acids appears to be most divergent containing multiple pathways for lysine biosynthesis and multiple gene sets for arginine biosynthesis.

Valine/isoleucine biosynthesis, pyruvate => valine / 2-oxobutanoate => isoleucine (module M00019, complete in this genome):
1) Pyruvate => (S)-2-Acetolactate. (S)-2-Acetolactate + CO2 <=> 2 Pyruvate (R00226, EC 2.2.1.6). Catalysed by acetolactate synthase I/II/III large subunit: AWU82_16045, AWU82_26370; acetolactate synthase I/III small subunit: AWU82_16040.
2) (S)-2-Acetolactate <=> 3-Hydroxy-3-methyl-2-oxobutanoic acid (R05071, EC 1.1.1.86). Catalysed by ketol-acid reductoisomerase: AWU82_16035.
3) 3-Hydroxy-3-methyl-2-oxobutanoic acid => (R)-2,3-Dihydroxy-3-methylbutanoate. (R)-2,3-Dihydroxy-3-methylbutanoate + NADP+ <=> 3-Hydroxy-3-methyl-2-oxobutanoic acid + NADPH + H+ (R04440, EC 1.1.1.86). Catalysed by ketol-acid reductoisomerase: AWU82_16035.
  Alternative to steps 2-3: (S)-2-Acetolactate => (R)-2,3-Dihydroxy-3-methylbutanoate. (R)-2,3-Dihydroxy-3-methylbutanoate + NADP+ <=> (S)-2-Acetolactate + NADPH + H+ (R04439, EC 1.1.1.86). Catalysed by ketol-acid reductoisomerase: AWU82_16035.
4) (R)-2,3-Dihydroxy-3-methylbutanoate => 3-Methyl-2-oxobutanoic acid. (R)-2,3-Dihydroxy-3-methylbutanoate <=> 3-Methyl-2-oxobutanoic acid + H2O (R04441, EC 4.2.1.9). Catalysed by dihydroxy-acid dehydratase: AWU82_08060.
5) 3-Methyl-2-oxobutanoic acid <=> L-Valine. L-Valine + 2-Oxoglutarate <=> 3-Methyl-2-oxobutanoic acid + L-Glutamate (R01214, EC 2.6.1.42). Catalysed by branched-chain amino acid aminotransferase: AWU82_09970.
6) New starting compound: 2-Oxobutanoate => (S)-2-Aceto-2-hydroxybutanoate. Pyruvate + 2-Oxobutanoate <=> (S)-2-Aceto-2-hydroxybutanoate + CO2 (R08648, EC 2.2.1.6). Catalysed by acetolactate synthase I/II/III large subunit: AWU82_16045, AWU82_26370; acetolactate synthase I/III small subunit: AWU82_16040.
7) (S)-2-Aceto-2-hydroxybutanoate <=> (R)-3-Hydroxy-3-methyl-2-oxopentanoate (R05069, EC 1.1.1.86). Catalysed by ketol-acid reductoisomerase: AWU82_16035.
8) (R)-3-Hydroxy-3-methyl-2-oxopentanoate => (R)-2,3-Dihydroxy-3-methylpentanoate. (R)-2,3-Dihydroxy-3-methylpentanoate + NADP+ <=> (R)-3-Hydroxy-3-methyl-2-oxopentanoate + NADPH + H+ (R05068, EC 1.1.1.86). Catalysed by ketol-acid reductoisomerase: AWU82_16035.
9) (R)-2,3-Dihydroxy-3-methylpentanoate => (S)-3-Methyl-2-oxopentanoic acid. (R)-2,3-Dihydroxy-3-methylpentanoate <=> (S)-3-Methyl-2-oxopentanoic acid + H2O (R05070, EC 4.2.1.9). Catalysed by dihydroxy-acid dehydratase: AWU82_08060.
10) (S)-3-Methyl-2-oxopentanoic acid <=> L-Isoleucine. L-Isoleucine + 2-Oxoglutarate <=> (S)-3-Methyl-2-oxopentanoic acid + L-Glutamate (R02199, EC 2.6.1.42). Catalysed by branched-chain amino acid aminotransferase: AWU82_09970.

Lysine biosynthesis, succinyl-DAP pathway, aspartate => lysine (module M00016, complete in this genome):
1) L-Aspartate => 4-Phospho-L-aspartate. ATP + L-Aspartate <=> ADP + 4-Phospho-L-aspartate (R00480, EC 2.7.2.4). Catalysed by aspartate kinase: AWU82_25375.
2) 4-Phospho-L-aspartate => L-Aspartate 4-semialdehyde. L-Aspartate 4-semialdehyde + Orthophosphate + NADP+ <=> 4-Phospho-L-aspartate + NADPH + H+ (R02291, EC 1.2.1.11). Catalysed by aspartate-semialdehyde dehydrogenase: asd (AWU82_02455).
3) L-Aspartate 4-semialdehyde => (2S,4S)-4-Hydroxy-2,3,4,5-tetrahydrodipicolinate. L-Aspartate 4-semialdehyde + Pyruvate <=> (2S,4S)-4-Hydroxy-2,3,4,5-tetrahydrodipicolinate + H2O (R10147, EC 4.3.3.7). Catalysed by 4-hydroxy-tetrahydrodipicolinate synthase: AWU82_22910, AWU82_23230.
4) (2S,4S)-4-Hydroxy-2,3,4,5-tetrahydrodipicolinate => 2,3,4,5-Tetrahydrodipicolinate. 2,3,4,5-Tetrahydrodipicolinate + NAD+ + H2O <=> (2S,4S)-4-Hydroxy-2,3,4,5-tetrahydrodipicolinate + NADH + H+ (R04198, EC 1.17.1.8). Catalysed by 4-hydroxy-tetrahydrodipicolinate reductase: AWU82_20060. Alternatively: 2,3,4,5-Tetrahydrodipicolinate + NADP+ + H2O <=> (2S,4S)-4-Hydroxy-2,3,4,5-tetrahydrodipicolinate + NADPH + H+ (R04199, EC 1.17.1.8). Catalysed by 4-hydroxy-tetrahydrodipicolinate reductase: AWU82_20060.
5) 2,3,4,5-Tetrahydrodipicolinate => N-Succinyl-2-L-amino-6-oxoheptanedioate. Succinyl-CoA + 2,3,4,5-Tetrahydrodipicolinate + H2O <=> CoA + N-Succinyl-2-L-amino-6-oxoheptanedioate (R04365, EC 2.3.1.117). Catalysed by 2,3,4,5-tetrahydropyridine-2,6-dicarboxylate N-succinyltransferase: dapD (AWU82_03470).
6) N-Succinyl-2-L-amino-6-oxoheptanedioate => N-Succinyl-LL-2,6-diaminoheptanedioate. N-Succinyl-LL-2,6-diaminoheptanedioate + 2-Oxoglutarate <=> N-Succinyl-2-L-amino-6-oxoheptanedioate + L-Glutamate (R04475, EC 2.6.1.17). Catalysed by acetylornithine/N-succinyldiaminopimelate aminotransferase: AWU82_09070, AWU82_27325; N-succinyldiaminopimelate aminotransferase: dapC (AWU82_03635).
7) N-Succinyl-LL-2,6-diaminoheptanedioate => LL-2,6-Diaminoheptanedioate. N-Succinyl-LL-2,6-diaminoheptanedioate + H2O <=> Succinate + LL-2,6-Diaminoheptanedioate (R02734, EC 3.5.1.18). Catalysed by succinyl-diaminopimelate desuccinylase: AWU82_03445.
8) LL-2,6-Diaminoheptanedioate <=> meso-2,6-Diaminoheptanedioate (R02735, EC 5.1.1.7). Catalysed by diaminopimelate epimerase: AWU82_07380, AWU82_11365.
9) meso-2,6-Diaminoheptanedioate => L-Lysine. meso-2,6-Diaminoheptanedioate <=> L-Lysine + CO2 (R00451, EC 4.1.1.20). Catalysed by diaminopimelate decarboxylase: lysA (AWU82_07385).

Shikimate pathway, phosphoenolpyruvate + erythrose-4P => chorismate (module M00022, complete in this genome):
1) Phosphoenolpyruvate + D-Erythrose 4-phosphate => 2-Dehydro-3-deoxy-D-arabino-heptonate 7-phosphate. Phosphoenolpyruvate + D-Erythrose 4-phosphate + H2O <=> 2-Dehydro-3-deoxy-D-arabino-heptonate 7-phosphate + Orthophosphate (R01826, EC 2.5.1.54). Catalysed by 3-deoxy-7-phosphoheptulonate synthase: AWU82_12865, AWU82_23975, AWU82_24070.
2) 2-Dehydro-3-deoxy-D-arabino-heptonate 7-phosphate => 3-Dehydroquinate. 2-Dehydro-3-deoxy-D-arabino-heptonate 7-phosphate <=> 3-Dehydroquinate + Orthophosphate (R03083, EC 4.2.3.4). Catalysed by 3-dehydroquinate synthase: AWU82_21900.
3) 3-Dehydroquinate => 3-Dehydroshikimate. 3-Dehydroquinate <=> 3-Dehydroshikimate + H2O (R03084, EC 4.2.1.10). Catalysed by 3-dehydroquinate dehydratase II: aroQ (AWU82_04820), aroQ (AWU82_16655).
4) 3-Dehydroshikimate => Shikimate. Shikimate + NADP+ <=> 3-Dehydroshikimate + NADPH + H+ (R02413, EC 1.1.1.25). Catalysed by shikimate dehydrogenase: AWU82_06280.
5) Shikimate => Shikimate 3-phosphate. ATP + Shikimate <=> ADP + Shikimate 3-phosphate (R02412, EC 2.7.1.71). Catalysed by shikimate kinase: AWU82_21895.
6) Shikimate 3-phosphate => 5-O-(1-Carboxyvinyl)-3-phosphoshikimate. Phosphoenolpyruvate + Shikimate 3-phosphate <=> Orthophosphate + 5-O-(1-Carboxyvinyl)-3-phosphoshikimate (R03460, EC 2.5.1.19). Catalysed by cyclohexadieny/prephenate dehydrogenase / 3-phosphoshikimate 1-carboxyvinyltransferase: AWU82_24345.
7) 5-O-(1-Carboxyvinyl)-3-phosphoshikimate => Chorismate. 5-O-(1-Carboxyvinyl)-3-phosphoshikimate <=> Chorismate + Orthophosphate (R01714, EC 4.2.3.5). Catalysed by chorismate synthase: AWU82_01565.

Histidine biosynthesis, PRPP => histidine (module M00026, complete in this genome):
1) 5-Phospho-alpha-D-ribose 1-diphosphate => 1-(5-Phospho-D-ribosyl)-ATP. 1-(5-Phospho-D-ribosyl)-ATP + Diphosphate <=> ATP + 5-Phospho-alpha-D-ribose 1-diphosphate (R01071, EC 2.4.2.17). Catalysed by ATP phosphoribosyltransferase: AWU82_19515; ATP phosphoribosyltransferase regulatory subunit: AWU82_04335.
2) 1-(5-Phospho-D-ribosyl)-ATP => Phosphoribosyl-AMP. 1-(5-Phospho-D-ribosyl)-ATP + H2O <=> Phosphoribosyl-AMP + Diphosphate (R04035, EC 3.6.1.31). Catalysed by phosphoribosyl-ATP pyrophosphohydrolase: AWU82_21760.
3) Phosphoribosyl-AMP => 5-(5-Phospho-D-ribosylaminoformimino)-1-(5-phosphoribosyl)-imidazole-4-carboxamide. Phosphoribosyl-AMP + H2O <=> 5-(5-Phospho-D-ribosylaminoformimino)-1-(5-phosphoribosyl)-imidazole-4-carboxamide (R04037, EC 3.5.4.19). Catalysed by phosphoribosyl-AMP cyclohydrolase: AWU82_21765.
4) 5-(5-Phospho-D-ribosylaminoformimino)-1-(5-phosphoribosyl)-imidazole-4-carboxamide <=> N-(5'-Phospho-D-1'-ribulosylformimino)-5-amino-1-(5''-phospho-D-ribosyl)-4-imidazolecarboxamide (R04640, EC 5.3.1.16). Catalysed by phosphoribosylformimino-5-aminoimidazole carboxamide ribotide isomerase: hisA (AWU82_21460).
5) N-(5'-Phospho-D-1'-ribulosylformimino)-5-amino-1-(5''-phospho-D-ribosyl)-4-imidazolecarboxamide => D-erythro-1-(Imidazol-4-yl)glycerol 3-phosphate. N-(5'-Phospho-D-1'-ribulosylformimino)-5-amino-1-(5''-phospho-D-ribosyl)-4-imidazolecarboxamide + L-Glutamine <=> D-erythro-1-(Imidazol-4-yl)glycerol 3-phosphate + 1-(5'-Phosphoribosyl)-5-amino-4-imidazolecarboxamide + L-Glutamate (R04558, EC 4.3.2.10). Catalysed by imidazole glycerol-phosphate synthase subunit HisF: AWU82_21465; imidazole glycerol-phosphate synthase subunit HisH: AWU82_21450.
6) D-erythro-1-(Imidazol-4-yl)glycerol 3-phosphate => 3-(Imidazol-4-yl)-2-oxopropyl phosphate. D-erythro-1-(Imidazol-4-yl)glycerol 3-phosphate <=> 3-(Imidazol-4-yl)-2-oxopropyl phosphate + H2O (R03457, EC 4.2.1.19). Catalysed by imidazoleglycerol-phosphate dehydratase: AWU82_21445.
7) 3-(Imidazol-4-yl)-2-oxopropyl phosphate => L-Histidinol phosphate. L-Histidinol phosphate + 2-Oxoglutarate <=> 3-(Imidazol-4-yl)-2-oxopropyl phosphate + L-Glutamate (R03243, EC 2.6.1.9). Catalysed by histidinol-phosphate aminotransferase: AWU82_19505, AWU82_24350.
8) L-Histidinol phosphate => L-Histidinol. Reaction R03013. No gene is listed for this step.
9) L-Histidinol => L-Histidinal. L-Histidinol + NAD+ <=> L-Histidinal + NADH + H+ (R03012, EC 1.1.1.23). Catalysed by histidinol dehydrogenase: hisD (AWU82_19510).
10) L-Histidinal => L-Histidine. L-Histidinal + H2O + NAD+ <=> L-Histidine + NADH + H+ (R01163, EC 1.1.1.23). Catalysed by histidinol dehydrogenase: hisD.

Tryptophan biosynthesis, chorismate => tryptophan (module M00023, complete in this genome):
1) Chorismate => Anthranilate. Chorismate + Ammonia <=> Anthranilate + Pyruvate + H2O (R00985, EC 4.1.3.27). Catalysed by anthranilate synthase component I: AWU82_09290; anthranilate synthase component II: AWU82_09300. Alternatively: Chorismate + L-Glutamine <=> Anthranilate + Pyruvate + L-Glutamate (R00986, EC 4.1.3.27). Catalysed by anthranilate synthase component I: AWU82_09290; anthranilate synthase component II: AWU82_09300.
2) Anthranilate => N-(5-Phospho-D-ribosyl)anthranilate. N-(5-Phospho-D-ribosyl)anthranilate + Diphosphate <=> Anthranilate + 5-Phospho-alpha-D-ribose 1-diphosphate (R01073, EC 2.4.2.18). Catalysed by anthranilate phosphoribosyltransferase: trpD (AWU82_09305).
3) N-(5-Phospho-D-ribosyl)anthranilate <=> 1-(2-Carboxyphenylamino)-1-deoxy-D-ribulose 5-phosphate (R03509, EC 5.3.1.24). Catalysed by phosphoribosylanthranilate isomerase: AWU82_02475.
4) 1-(2-Carboxyphenylamino)-1-deoxy-D-ribulose 5-phosphate => Indoleglycerol phosphate. 1-(2-Carboxyphenylamino)-1-deoxy-D-ribulose 5-phosphate <=> Indoleglycerol phosphate + CO2 + H2O (R03508, EC 4.1.1.48). Catalysed by indole-3-glycerol phosphate synthase: AWU82_09310.
5) Indoleglycerol phosphate => L-Tryptophan. L-Serine + Indoleglycerol phosphate <=> L-Tryptophan + D-Glyceraldehyde 3-phosphate + H2O (R02722, EC 4.2.1.20). Catalysed by tryptophan synthase alpha chain: AWU82_05230; tryptophan synthase beta chain: trpB (AWU82_05235).

Ornithine biosynthesis, glutamate => ornithine (module M00028, complete in this genome):
1) L-Glutamate => N-Acetyl-L-glutamate. Acetyl-CoA + L-Glutamate <=> CoA + N-Acetyl-L-glutamate (R00259, EC 2.3.1.1). Catalysed by glutamate N-acetyltransferase / amino-acid N-acetyltransferase: argJ (AWU82_26130); amino-acid N-acetyltransferase: argA (AWU82_07755).
2) N-Acetyl-L-glutamate => N-Acetyl-L-glutamate 5-phosphate. ATP + N-Acetyl-L-glutamate <=> ADP + N-Acetyl-L-glutamate 5-phosphate (R02649, EC 2.7.2.8). Catalysed by acetylglutamate kinase: argB (AWU82_07250).
3) N-Acetyl-L-glutamate 5-phosphate => N-Acetyl-L-glutamate 5-semialdehyde. N-Acetyl-L-glutamate 5-semialdehyde + Orthophosphate + NADP+ <=> N-Acetyl-L-glutamate 5-phosphate + NADPH + H+ (R03443, EC 1.2.1.38). Catalysed by N-acetyl-gamma-glutamyl-phosphate reductase: AWU82_09365.
4) N-Acetyl-L-glutamate 5-semialdehyde => N-Acetylornithine. N-Acetylornithine + 2-Oxoglutarate <=> N-Acetyl-L-glutamate 5-semialdehyde + L-Glutamate (R02283, EC 2.6.1.11). Catalysed by acetylornithine/N-succinyldiaminopimelate aminotransferase: AWU82_09070, AWU82_27325.
5) N-Acetylornithine => L-Ornithine. N-Acetylornithine + H2O <=> Acetate + L-Ornithine (R00669, EC 3.5.1.16). Catalysed by acetylornithine deacetylase: AWU82_07750, argE (AWU82_09715). Alternatively: N-Acetylornithine + L-Glutamate <=> L-Ornithine + N-Acetyl-L-glutamate (R02282, EC 2.3.1.35). Catalysed by glutamate N-acetyltransferase / amino-acid N-acetyltransferase: argJ.

Glycolysis, core module involving three-carbon compounds (module M00002, complete in this genome):
1) Glycerone phosphate <=> D-Glyceraldehyde 3-phosphate. D-Glyceraldehyde 3-phosphate <=> Glycerone phosphate (R01015, EC 5.3.1.1). Catalysed by triosephosphate isomerase (TIM): AWU82_20010.
2) D-Glyceraldehyde 3-phosphate <=> 3-Phospho-D-glyceroyl phosphate. D-Glyceraldehyde 3-phosphate + Orthophosphate + NAD+ <=> 3-Phospho-D-glyceroyl phosphate + NADH + H+ (R01061, EC 1.2.1.12). Catalysed by glyceraldehyde 3-phosphate dehydrogenase (phosphorylating): AWU82_11950, gap (AWU82_25875).
3) 3-Phospho-D-glyceroyl phosphate <=> 3-Phospho-D-glycerate. ATP + 3-Phospho-D-glycerate <=> ADP + 3-Phospho-D-glyceroyl phosphate (R01512, EC 2.7.2.3). Catalysed by phosphoglycerate kinase: pgk (AWU82_08535).
4) 3-Phospho-D-glycerate <=> 2-Phospho-D-glycerate. 2-Phospho-D-glycerate <=> 3-Phospho-D-glycerate (R01518, EC 5.4.2.12). Catalysed by 2,3-bisphosphoglycerate-independent phosphoglycerate mutase: AWU82_21495.
5) 2-Phospho-D-glycerate <=> Phosphoenolpyruvate. 2-Phospho-D-glycerate <=> Phosphoenolpyruvate + H2O (R00658, EC 4.2.1.11). Catalysed by enolase 1/2/3: AWU82_03750.
6) Phosphoenolpyruvate => Pyruvate. ATP + Pyruvate <=> ADP + Phosphoenolpyruvate (R00200, EC 2.7.1.40). Catalysed by pyruvate kinase: pyk (AWU82_00920), pyk (AWU82_26255).

Threonine biosynthesis, aspartate => homoserine => threonine (module M00018, complete in this genome):
1) L-Aspartate => 4-Phospho-L-aspartate. Reaction R00480 (AWU82_25375), as in step 1 of module M00016.
2) 4-Phospho-L-aspartate => L-Aspartate 4-semialdehyde. Reaction R02291 (asd), as in step 2 of module M00016.
3) L-Aspartate 4-semialdehyde => L-Homoserine. L-Homoserine + NAD+ <=> L-Aspartate 4-semialdehyde + NADH + H+ (R01773, EC 1.1.1.3). Catalysed by homoserine dehydrogenase: AWU82_18740, AWU82_29365. Alternatively: L-Homoserine + NADP+ <=> L-Aspartate 4-semialdehyde + NADPH + H+ (R01775, EC 1.1.1.3). Catalysed by homoserine dehydrogenase: AWU82_18740, AWU82_29365.
4) L-Homoserine => O-Phospho-L-homoserine. ATP + L-Homoserine <=> ADP + O-Phospho-L-homoserine (R01771, EC 2.7.1.39). Catalysed by phosphoserine / homoserine phosphotransferase: thrH (AWU82_01755); homoserine kinase type II: AWU82_06115.
5) O-Phospho-L-homoserine => L-Threonine. O-Phospho-L-homoserine + H2O <=> L-Threonine + Orthophosphate (R01466, EC 4.2.3.1). Catalysed by threonine synthase: AWU82_18735, AWU82_29370.

Pentose phosphate pathway, non-oxidative phase, fructose-6P => ribose-5P (module M00007, complete in this genome):
1) D-Fructose 6-phosphate + D-Glyceraldehyde 3-phosphate <=> D-Erythrose 4-phosphate + D-Xylulose 5-phosphate (R01067, EC 2.2.1.1). Catalysed by transketolase: tkt (AWU82_08525), AWU82_13615, AWU82_13620.
2) D-Erythrose 4-phosphate + D-Fructose 6-phosphate <=> Sedoheptulose 7-phosphate + D-Glyceraldehyde 3-phosphate. Sedoheptulose 7-phosphate + D-Glyceraldehyde 3-phosphate <=> D-Erythrose 4-phosphate + D-Fructose 6-phosphate (R08575, EC 2.2.1.2). Catalysed by transaldolase: tal (AWU82_11860).
3) Sedoheptulose 7-phosphate + D-Glyceraldehyde 3-phosphate <=> D-Ribose 5-phosphate + D-Xylulose 5-phosphate (R01641, EC 2.2.1.1). Catalysed by transketolase: tkt, AWU82_13615, AWU82_13620.
4) D-Xylulose 5-phosphate <=> D-Ribulose 5-phosphate. D-Ribulose 5-phosphate <=> D-Xylulose 5-phosphate (R01529, EC 5.1.3.1). Catalysed by ribulose-phosphate 3-epimerase: AWU82_09280.
5) D-Ribulose 5-phosphate <=> D-Ribose 5-phosphate. D-Ribose 5-phosphate <=> D-Ribulose 5-phosphate (R01056, EC 5.3.1.6). Catalysed by ribose 5-phosphate isomerase A: AWU82_07940.

Serine biosynthesis, glycerate-3P => serine (module M00020, complete in this genome):
1) 3-Phospho-D-glycerate <=> 3-Phosphonooxypyruvate. 3-Phospho-D-glycerate + NAD+ <=> 3-Phosphonooxypyruvate + NADH + H+ (R01513, EC 1.1.1.95). Catalysed by D-3-phosphoglycerate dehydrogenase / 2-oxoglutarate reductase: AWU82_07915, AWU82_15630.
2) 3-Phosphonooxypyruvate <=> O-Phospho-L-serine. O-Phospho-L-serine + 2-Oxoglutarate <=> 3-Phosphonooxypyruvate + L-Glutamate (R04173, EC 2.6.1.52). Catalysed by phosphoserine aminotransferase: AWU82_24360.
3) O-Phospho-L-serine => L-Serine. O-Phospho-L-serine + H2O <=> L-Serine + Orthophosphate (R00582, EC 3.1.3.3). Catalysed by phosphoserine phosphatase: serB (AWU82_04195); phosphoserine / homoserine phosphotransferase: thrH.

Phenylalanine biosynthesis, chorismate => phenylpyruvate => phenylalanine (module M00024, complete in this genome):
1) Chorismate <=> Prephenate (R01715, EC 5.4.99.5). Catalysed by chorismate mutase: AWU82_10185; chorismate mutase / prephenate dehydratase: AWU82_24355.
2) Prephenate => Phenylpyruvate. Prephenate <=> Phenylpyruvate + H2O + CO2 (R01373, EC 4.2.1.51, 4.2.1.91). Catalysed by cyclohexadienyl dehydratase: AWU82_11500; chorismate mutase / prephenate dehydratase: AWU82_24355.
3) Phenylpyruvate => L-Phenylalanine. L-Phenylalanine + 2-Oxoglutarate <=> Phenylpyruvate + L-Glutamate (R00694, EC 2.6.1.1, 2.6.1.57, 2.6.1.9). Catalysed by aspartate aminotransferase: AWU82_00455; histidinol-phosphate aminotransferase: AWU82_19505, AWU82_24350; aromatic-amino-acid transaminase: AWU82_02340.

Tyrosine biosynthesis, chorismate => arogenate => tyrosine (module M00040, complete in this genome):
1) Chorismate => Prephenate. Reaction R01715 (AWU82_10185, AWU82_24355), as in step 1 of module M00024.
2) Prephenate => L-Arogenate. Oxaloacetate + L-Arogenate <=> L-Aspartate + Prephenate (R01731, EC 2.6.1.57). Catalysed by aromatic-amino-acid transaminase: AWU82_02340.
3) L-Arogenate => L-Tyrosine. L-Arogenate + NAD+ <=> L-Tyrosine + CO2 + NADH + H+ (R00732, EC 1.3.1.43). Catalysed by cyclohexadieny/prephenate dehydrogenase / 3-phosphoshikimate 1-carboxyvinyltransferase: AWU82_24345.

Citrate cycle, first carbon oxidation, oxaloacetate => 2-oxoglutarate (module M00010, complete in this genome):
1) Oxaloacetate + Acetyl-CoA => Citrate. Citrate + CoA <=> Acetyl-CoA + H2O + Oxaloacetate (R00351, EC 2.3.3.1, 2.3.3.5). Catalysed by citrate synthase: gltA (AWU82_01005); 2-methylcitrate synthase: AWU82_01790.
2) Citrate => Isocitrate. Citrate <=> cis-Aconitate + H2O (R01325, EC 4.2.1.3). Catalysed by aconitate hydratase: acnA (AWU82_12075); aconitate hydratase 2 / 2-methylisocitrate dehydratase: acnB (AWU82_09775). Then: Isocitrate <=> cis-Aconitate + H2O (R01900, EC 4.2.1.3). Catalysed by aconitate hydratase: acnA; aconitate hydratase 2 / 2-methylisocitrate dehydratase: acnB. Alternatively: Citrate <=> Isocitrate (R01324, EC 4.2.1.3). Catalysed by aconitate hydratase: acnA; aconitate hydratase 2 / 2-methylisocitrate dehydratase: acnB.
3) Isocitrate => 2-Oxoglutarate. Isocitrate + NADP+ <=> Oxalosuccinate + NADPH + H+ (R01899, EC 1.1.1.42). Catalysed by isocitrate dehydrogenase: AWU82_10400, AWU82_10405. Then: Oxalosuccinate <=> 2-Oxoglutarate + CO2 (R00268, EC 1.1.1.42). Catalysed by isocitrate dehydrogenase: AWU82_10400, AWU82_10405. Alternatively: Isocitrate + NADP+ <=> 2-Oxoglutarate + CO2 + NADPH + H+ (R00267, EC 1.1.1.42). Catalysed by isocitrate dehydrogenase: AWU82_10400, AWU82_10405.

Proline biosynthesis, glutamate => proline (module M00015, complete in this genome):
1) L-Glutamate => L-Glutamyl 5-phosphate. ATP + L-Glutamate <=> ADP + L-Glutamyl 5-phosphate (R00239, EC 2.7.2.11). Catalysed by glutamate 5-kinase: AWU82_16435.
2) L-Glutamyl 5-phosphate => L-Glutamate 5-semialdehyde. L-Glutamate 5-semialdehyde + Orthophosphate + NADP+ <=> L-Glutamyl 5-phosphate + NADPH + H+ (R03313, EC 1.2.1.41). Catalysed by glutamate-5-semialdehyde dehydrogenase: AWU82_05895, AWU82_17005.
3) L-Glutamate 5-semialdehyde => (S)-1-Pyrroline-5-carboxylate. L-Glutamate 5-semialdehyde <=> (S)-1-Pyrroline-5-carboxylate + H2O (R03314). Non-enzymatic.
4) (S)-1-Pyrroline-5-carboxylate => L-Proline. L-Proline + NADP+ <=> (S)-1-Pyrroline-5-carboxylate + NADPH + H+ (R01251, EC 1.5.1.2). Catalysed by pyrroline-5-carboxylate reductase: AWU82_08255.

Arginine biosynthesis, ornithine => arginine (module M00844, complete in this genome):
1) Carbamoyl phosphate + L-Ornithine => L-Citrulline. Carbamoyl phosphate + L-Ornithine <=> Orthophosphate + L-Citrulline (R01398, EC 2.1.3.3). Catalysed by ornithine carbamoyltransferase: AWU82_25930, argF (AWU82_26645).
2) L-Citrulline + L-Aspartate => N-(L-Arginino)succinate. ATP + L-Citrulline + L-Aspartate <=> AMP + Diphosphate + N-(L-Arginino)succinate (R01954, EC 6.3.4.5). Catalysed by argininosuccinate synthase: AWU82_26595.
3) N-(L-Arginino)succinate => L-Arginine + Fumarate. N-(L-Arginino)succinate <=> Fumarate + L-Arginine (R01086, EC 4.3.2.1). Catalysed by argininosuccinate lyase: argH (AWU82_07420), argH (AWU82_13355).

Cysteine biosynthesis, serine => cysteine (module M00021, complete in this genome):
1) L-Serine => O-Acetyl-L-serine. L-Serine + Acetyl-CoA <=> O-Acetyl-L-serine + CoA (R00586, EC 2.3.1.30). Catalysed by serine O-acetyltransferase: AWU82_21030, cysE (AWU82_27160).
2) O-Acetyl-L-serine + Hydrogen sulfide => L-Cysteine. O-Acetyl-L-serine + Hydrogen sulfide <=> L-Cysteine + Acetate (R00897, EC 2.5.1.47). Catalysed by cysteine synthase: AWU82_22540, cysK (AWU82_23450).

Cysteine biosynthesis, homocysteine + serine => cysteine (module M00338, complete in this genome):
1) L-Serine + L-Homocysteine => L-Cystathionine. L-Serine + L-Homocysteine <=> L-Cystathionine + H2O (R01290, EC 4.2.1.22). Catalysed by cystathionine beta-synthase: AWU82_09560.
2) L-Cystathionine => L-Cysteine. L-Cystathionine + H2O <=> L-Cysteine + Ammonia + 2-Oxobutanoate (R01001, EC 4.4.1.1). Catalysed by cystathionine gamma-lyase: AWU82_09565.

Methionine biosynthesis, aspartate => homoserine => methionine (module M00017, partly present):
1) L-Aspartate => 4-Phospho-L-aspartate. Reaction R00480 (AWU82_25375), as in step 1 of module M00016.
2) 4-Phospho-L-aspartate => L-Aspartate 4-semialdehyde. Reaction R02291 (asd), as in step 2 of module M00016.
3) L-Aspartate 4-semialdehyde => L-Homoserine. Reaction R01773 (AWU82_18740, AWU82_29365), as in step 3 of module M00018. Alternatively: Reaction R01775 (AWU82_18740, AWU82_29365), as in step 3 of module M00018.
4) L-Homoserine => O-Succinyl-L-homoserine. Succinyl-CoA + L-Homoserine <=> CoA + O-Succinyl-L-homoserine (R01777, EC 2.3.1.46). Catalysed by homoserine O-acetyltransferase/O-succinyltransferase: AWU82_08240.
5) O-Succinyl-L-homoserine => L-Cystathionine. Reaction R03260. No gene is listed for this step.
6) From the product of step 3: L-Homoserine => O-Phospho-L-homoserine. Reaction R01771 (thrH, AWU82_06115), as in step 4 of module M00018.
7) O-Phospho-L-homoserine => L-Cystathionine. Reaction R13363. No gene is listed for this step.
8) L-Cystathionine => L-Homocysteine. L-Cystathionine + H2O <=> L-Homocysteine + Ammonia + Pyruvate (R01286, EC 4.4.1.13). Catalysed by cysteine-S-conjugate beta-lyase: AWU82_13715.
9) L-Homocysteine => L-Methionine. 5-Methyltetrahydrofolate + L-Homocysteine <=> Tetrahydrofolate + L-Methionine (R00946, EC 2.1.1.13). Catalysed by 5-methyltetrahydrofolate--homocysteine methyltransferase: AWU82_12670. Alternatively: 5-Methyltetrahydropteroyltri-L-glutamate + L-Homocysteine <=> Tetrahydropteroyltri-L-glutamate + L-Methionine (R04405, EC 2.1.1.14). Catalysed by 5-methyltetrahydropteroyltriglutamate--homocysteine methyltransferase: AWU82_26775.

Tyrosine biosynthesis, chorismate => HPP => tyrosine (module M00025, partly present):
1) Chorismate => Prephenate. Reaction R01715 (AWU82_10185, AWU82_24355), as in step 1 of module M00024.
2) Prephenate => 3-(4-Hydroxyphenyl)pyruvate. Prephenate + NAD+ <=> 3-(4-Hydroxyphenyl)pyruvate + CO2 + NADH + H+ (R01728, EC 1.3.1.12). Catalysed by cyclohexadieny/prephenate dehydrogenase / 3-phosphoshikimate 1-carboxyvinyltransferase: AWU82_24345.
3) 3-(4-Hydroxyphenyl)pyruvate => L-Tyrosine. L-Tyrosine + 2-Oxoglutarate <=> 3-(4-Hydroxyphenyl)pyruvate + L-Glutamate (R00734, EC 2.6.1.1, 2.6.1.57, 2.6.1.9). Catalysed by aspartate aminotransferase: AWU82_00455; histidinol-phosphate aminotransferase: AWU82_19505, AWU82_24350; aromatic-amino-acid transaminase: AWU82_02340.

Isoleucine biosynthesis, pyruvate => 2-oxobutanoate (module M00535, partly present):
1) Pyruvate => (R)-2-Methylmalate. Reaction R07399. No gene is listed for this step.
2) (R)-2-Methylmalate => 2-Methylmaleate. (R)-2-Methylmalate <=> 2-Methylmaleate + H2O (R03896, EC 4.2.1.35). Catalysed by 3-isopropylmalate/(R)-2-methylmalate dehydratase large subunit: leuC (AWU82_02435), leuC (AWU82_15310); 3-isopropylmalate/(R)-2-methylmalate dehydratase small subunit: leuD (AWU82_02440), leuD (AWU82_15315).
3) 2-Methylmaleate => D-erythro-3-Methylmalate. 2-Methylmaleate + H2O <=> D-erythro-3-Methylmalate (R03898, EC 4.2.1.35). Catalysed by 3-isopropylmalate/(R)-2-methylmalate dehydratase large subunit: leuC; 3-isopropylmalate/(R)-2-methylmalate dehydratase small subunit: leuD.
4) D-erythro-3-Methylmalate => 2-Oxobutanoate. 2-Oxobutanoate + CO2 + NADH + H+ <=> D-erythro-3-Methylmalate + NAD+ (R00994, EC 1.1.1.85). Catalysed by 3-isopropylmalate dehydrogenase: leuB (AWU82_02450).

Further reactions:
  N-Acetyl-L-citrulline => L-Citrulline. N-Acetyl-L-citrulline + H2O <=> Acetate + L-Citrulline (R09107, EC 3.5.1.16). Catalysed by acetylornithine deacetylase: AWU82_07750, argE.
  L-Threonine => 2-Oxobutanoate. L-Threonine <=> 2-Oxobutanoate + Ammonia (R00996, EC 4.3.1.19). Catalysed by threonine dehydratase: ilvA (AWU82_07945), AWU82_17705.
  L-Methionine => S-Adenosyl-L-methionine. Orthophosphate + Diphosphate + S-Adenosyl-L-methionine <=> ATP + L-Methionine + H2O (R00177, EC 2.5.1.6). Catalysed by S-adenosylmethionine synthetase: AWU82_08515.
  D-Fructose 1,6-bisphosphate <=> D-Glyceraldehyde 3-phosphate. D-Fructose 1,6-bisphosphate <=> Glycerone phosphate + D-Glyceraldehyde 3-phosphate (R01068, EC 4.1.2.13). Catalysed by fructose-bisphosphate aldolase, class II: fba (AWU82_08550).
  L-Arogenate => L-Phenylalanine. L-Arogenate <=> L-Phenylalanine + H2O + CO2 (R00691, EC 4.2.1.51, 4.2.1.91). Catalysed by cyclohexadienyl dehydratase: AWU82_11500; chorismate mutase / prephenate dehydratase: AWU82_24355.
  D-Ribose 5-phosphate => 5-Phospho-alpha-D-ribose 1-diphosphate. ATP + D-Ribose 5-phosphate <=> AMP + 5-Phospho-alpha-D-ribose 1-diphosphate (R01049, EC 2.7.6.1). Catalysed by ribose-phosphate pyrophosphokinase: AWU82_27895.
  L-Aspartate 4-semialdehyde => L-2,4-Diaminobutanoate. L-Glutamate + L-Aspartate 4-semialdehyde <=> 2-Oxoglutarate + L-2,4-Diaminobutanoate (R06977, EC 2.6.1.76). Catalysed by diaminobutyrate-2-oxoglutarate transaminase: AWU82_00250.
  Pyruvate => Oxaloacetate. ATP + Pyruvate + HCO3- <=> ADP + Orthophosphate + Oxaloacetate (R00344, EC 6.4.1.1). Catalysed by pyruvate carboxylase subunit A: AWU82_06750; pyruvate carboxylase subunit B: oadA (AWU82_06755).
  3-Methyl-2-oxobutanoic acid => alpha-Isopropylmalate. alpha-Isopropylmalate + CoA <=> Acetyl-CoA + 3-Methyl-2-oxobutanoic acid + H2O (R01213, EC 2.3.3.13). Catalysed by 2-isopropylmalate synthase: leuA (AWU82_27060).
  alpha-Isopropylmalate => (2R,3S)-3-Isopropylmalate. (2R,3S)-3-Isopropylmalate <=> alpha-Isopropylmalate (R10170, EC 4.2.1.33). Catalysed by 3-isopropylmalate/(R)-2-methylmalate dehydratase large subunit: leuC; 3-isopropylmalate/(R)-2-methylmalate dehydratase small subunit: leuD.
  (2R,3S)-3-Isopropylmalate => 4-Methyl-2-oxopentanoate. (2R,3S)-3-Isopropylmalate + NAD+ <=> 4-Methyl-2-oxopentanoate + CO2 + NADH + H+ (R10052, EC 1.1.1.85). Catalysed by 3-isopropylmalate dehydrogenase: leuB.
  L-Aspartate <=> Oxaloacetate. L-Aspartate + 2-Oxoglutarate <=> Oxaloacetate + L-Glutamate (R00355, EC 2.6.1.1). Catalysed by aspartate aminotransferase: AWU82_00455.
  L-Aspartate => L-Asparagine. ATP + L-Aspartate + L-Glutamine + H2O <=> AMP + Diphosphate + L-Asparagine + L-Glutamate (R00578, EC 6.3.5.4). Catalysed by asparagine synthase (glutamine-hydrolysing): AWU82_24475.
  L-Glutamate => L-Glutamine. ATP + L-Glutamate + Ammonia <=> ADP + Orthophosphate + L-Glutamine (R00253, EC 6.3.1.2). Catalysed by glutamine synthetase: AWU82_07815, AWU82_07820, AWU82_13440, AWU82_18110, AWU82_18210, AWU82_18525, glnA (AWU82_21545), AWU82_25275.
  L-Glutamine => L-Glutamate. 2 L-Glutamate + NADP+ <=> L-Glutamine + 2-Oxoglutarate + NADPH + H+ (R00114, EC 1.4.1.13). Catalysed by glutamate synthase (NADPH) large chain: AWU82_21910; glutamate synthase (NADPH) small chain: AWU82_21915.
  L-Threonine <=> Glycine. L-Threonine <=> Glycine + Acetaldehyde (R00751, EC 4.1.2.48). Catalysed by threonine aldolase: AWU82_08845, AWU82_25385.
  Glycine <=> L-Serine. 5,10-Methylenetetrahydrofolate + Glycine + H2O <=> Tetrahydrofolate + L-Serine (R00945, EC 2.1.2.1). Catalysed by glycine hydroxymethyltransferase: glyA (AWU82_08855), glyA (AWU82_16535).
  L-Serine => Pyruvate. L-Serine <=> Pyruvate + Ammonia (R00220, EC 4.3.1.17, 4.3.1.19). Catalysed by L-serine dehydratase: AWU82_08695, AWU82_19265, AWU82_25960; threonine dehydratase: ilvA, AWU82_17705.
  2-Oxoglutarate <=> L-Glutamate. L-Alanine + 2-Oxoglutarate <=> Pyruvate + L-Glutamate (R00258, EC 2.6.1.2). Catalysed by alanine-synthesizing transaminase: AWU82_23940.
  (S)-1-Pyrroline-5-carboxylate => L-Proline. L-Proline + NAD+ <=> (S)-1-Pyrroline-5-carboxylate + NADH + H+ (R01248, EC 1.5.1.2). Catalysed by pyrroline-5-carboxylate reductase: AWU82_08255.
  O-Phospho-L-serine => L-Cysteine. O-Phospho-L-serine + Hydrogen sulfide <=> L-Cysteine + Orthophosphate (R07274, EC 2.5.1.47). Catalysed by cysteine synthase: AWU82_22540, cysK.
  L-Phenylalanine => L-Tyrosine. Tetrahydrobiopterin + L-Phenylalanine + Oxygen <=> Dihydrobiopterin + L-Tyrosine + H2O (R01795, EC 1.14.16.1). Catalysed by phenylalanine-4-hydroxylase: AWU82_00465.
  O-Acetyl-L-serine => S-Sulfo-L-cysteine. O-Acetyl-L-serine + Thiosulfate <=> S-Sulfo-L-cysteine + Acetate (R03132, EC 2.5.1.144). Catalysed by S-sulfo-L-cysteine synthase (O-acetyl-L-serine-dependent): AWU82_25085.
  L-Histidinol => L-Histidine. L-Histidinol + 2 NAD+ + H2O <=> L-Histidine + 2 NADH + 2 H+ (R01158, EC 1.1.1.23). Catalysed by histidinol dehydrogenase: hisD.
  L-Leucine <=> 4-Methyl-2-oxopentanoate. L-Leucine + 2-Oxoglutarate <=> 4-Methyl-2-oxopentanoate + L-Glutamate (R01090, EC 2.6.1.42). Catalysed by branched-chain amino acid aminotransferase: AWU82_09970.

Modules complete in this genome:
  Valine/isoleucine biosynthesis, pyruvate => valine / 2-oxobutanoate => isoleucine (M00019)
  Serine biosynthesis, glycerate-3P => serine (M00020)
  Cysteine biosynthesis, serine => cysteine (M00021)
  Shikimate pathway, phosphoenolpyruvate + erythrose-4P => chorismate (M00022)
  Tryptophan biosynthesis, chorismate => tryptophan (M00023)
  Phenylalanine biosynthesis, chorismate => phenylpyruvate => phenylalanine (M00024)
  Histidine biosynthesis, PRPP => histidine (M00026)
  Ornithine biosynthesis, glutamate => ornithine (M00028)
  Tyrosine biosynthesis, chorismate => arogenate => tyrosine (M00040)
  Cysteine biosynthesis, homocysteine + serine => cysteine (M00338)
  Citrate cycle, first carbon oxidation, oxaloacetate => 2-oxoglutarate (M00010)
  Glycolysis, core module involving three-carbon compounds (M00002)
  PRPP biosynthesis, ribose-5P => PRPP (M00005)
  Pentose phosphate pathway, non-oxidative phase, fructose-6P => ribose-5P (M00007)
  Proline biosynthesis, glutamate => proline (M00015)
  Lysine biosynthesis, succinyl-DAP pathway, aspartate => lysine (M00016)
  Threonine biosynthesis, aspartate => homoserine => threonine (M00018)
  Isoleucine biosynthesis, threonine => 2-oxobutanoate => isoleucine (M00570)
  Leucine biosynthesis, 2-oxoisovalerate => 2-oxoisocaproate (M00432)
  Arginine biosynthesis, ornithine => arginine (M00844)
